Path2Models BMID000000142802: Phosphonate and phosphinate metabolism
Organism: Listeria monocytogenes SLCC5850
2 reactions and 2 genes.
The model assigns no subsystems; reactions are grouped by the KEGG pathway of their KEGG reaction, so a group may be only a fragment of its pathway. Arrows are two-way because the pipeline did not curate directions.

- H2O + hydrogen phosphonatoacetate(2-) ⇌ H(+) + acetate + phosphate in the intracellular. Phosphonoacetate phosphonohydrolase (EC 3.11.1.2), encoded by LMOSLCC5850_0372.
- H(+) + CoA + N-acetyl demethylphosphinothricin ⇌ acetyl-CoA(4-) + demethyl-phosphinothricin in the intracellular. acetyl-CoA:demethylphosphinothricin N-acetyltransferase (EC 2.3.1.-), encoded by LMOSLCC5850_1459.

Genes: LMOSLCC5850_0372, LMOSLCC5850_1459